TRANSPORT, EXTRACELLULAR in an organism or community that the file does not name (part 1 of 6)
Subsystem of AUG15_reduced_model_CF_WT_P4_Bio143 (LewisLabUCSD/iCHO3K), a genome-scale metabolic model of an organism or community that the file does not name. It holds 861 reactions and 196 genes.

reaction | equation | compartment | EC | gene rule | PMID
Transport of 12-Hydroperoxyeicosa-5, 8, 10, 14-Tetraenoate, by FATP | atp c10h12n5o13p3 [cytosol] + h2o [cytosol] + 12(S)-HPETE [cytosol] => H+ [cytosol] + phosphate [cytosol] + adp c10h12n5o10p2 [cytosol] + 12(S)-HPETE [extracellular space] | several | - | Slc27a1 or Slc27a4 | -
2-Hydroxyphenylacetate Proton Symport, Cytosol | H+ [cytosol] + 2-hydroxyphenylacetate [cytosol] <=> H+ [extracellular space] + 2-hydroxyphenylacetate [extracellular space] | several | - | Slc16a7 or Slc16a1 or Slc16a3 or Slc16a8 or Slc16a14 | -
3,4-Dihydroxyphenylethyleneglycol transport (diffusion) | 3,4-dihydroxyphenylethyleneglycol [cytosol] <=> 3,4-dihydroxyphenylethyleneglycol [extracellular space] | several | - | - | -
3,4-Dihydroxy-L-phenylalanine transport | 3,4-dihydroxy-l-phenylalanine; L-Dopa [extracellular space] <=> 3,4-dihydroxy-l-phenylalanine; L-Dopa [cytosol] | several | - | Slc16a10 | -
exit of hydroxy-proline across the basolateral surface of enterocytes | trans 4 hydroxy l proline c5h9no3 [cytosol] + sodium [extracellular space] <=> sodium [cytosol] + trans 4 hydroxy l proline c5h9no3 [extracellular space] | several | - | Slc1a4 | -
Transport of trans-4-hydroxy-L-proline | trans 4 hydroxy l proline c5h9no3 [extracellular space] <=> trans 4 hydroxy l proline c5h9no3 [mitochondrion] | several | - | - | -
5-Methyltetrahydrofolate transport via receptor binding and protolysis | 5-methyltetrahydrofolate [extracellular space] <=> 5-methyltetrahydrofolate [cytosol] | several | - | Folr1 | -
5-methyltetrahydrofolate transport via anion exchange | hydroxide ion ho [cytosol] + 5-methyltetrahydrofolate [extracellular space] <=> 5-methyltetrahydrofolate [cytosol] + hydroxide ion ho [extracellular space] | several | - | Slc19a1 | -
folate transport via anion exchange | hydroxide ion ho [cytosol] + folate [extracellular space] <=> hydroxide ion ho [extracellular space] + folate [cytosol] | several | - | Slc19a1 | -
Folate Transport by ABCa11 | atp c10h12n5o13p3 [cytosol] + h2o [cytosol] + folate [cytosol] => H+ [cytosol] + phosphate [cytosol] + adp c10h12n5o10p2 [cytosol] + folate [extracellular space] | several | - | Abcc1 or Abcc2 or Abcb4 or Abcc4 or Abcc5 or Abcg2 | -
Transport of 5-oxoprolinate | 2 sodium [extracellular space] + 5-oxoproline [extracellular space] <=> 5-oxoproline [cytosol] + 2 sodium [cytosol] | several | - | - | -
4-aminobutyrate reversible transport in via proton symport | H+ [extracellular space] + 4-aminobutanoate [extracellular space] <=> H+ [cytosol] + 4-aminobutanoate [cytosol] | several | - | LOC100765800 or LOC100766093 | -
acetyl-coa transport | acetyl-coa [cytosol] <=> acetyl-coa [Golgi apparatus] | several | - | Slc33a1 | -
acetone transport via proton symport | H+ [extracellular space] + Acetone [extracellular space] <=> H+ [cytosol] + Acetone [cytosol] | several | - | Slc16a1 or Slc16a3 or Slc16a7 | -
adenine reversible transport, cytosol | adenine [extracellular space] <=> adenine [cytosol] | several | - | Slc29a2 or LOC100754792 | -
adenosine facilated transport in cytosol | adenosine [extracellular space] <=> adenosine [cytosol] | several | - | Slc29a2 or LOC100754792 | -
1-Alkyl 2-Acylglycerol 3-Phosphocholine Transport | atp c10h12n5o13p3 [cytosol] + h2o [cytosol] + 1-alkyl 2-lysoglycerol 3-phosphocholine [cytosol] => H+ [cytosol] + phosphate [cytosol] + adp c10h12n5o10p2 [cytosol] + 1-alkyl 2-lysoglycerol 3-phosphocholine [extracellular space] | several | - | Abcb4 or Abca1 or Atp8b1 or Atp8b2 or Atp10a | -
fatty acid transport via diffusion | arachidic acid [extracellular space] <=> arachidic acid [cytosol] | several | - | Slc27a1 or Slc27a4 or Cd36 | -
diffusion of aspartate into blood | l-aspartate(1-) [cytosol] <=> l-aspartate(1-) [extracellular space] | several | - | - | -
B-alanine secretion via secretory vesicle (ATP driven) | atp c10h12n5o13p3 [cytosol] + h2o [cytosol] + 3 beta-alanine [cytosol] => H+ [cytosol] + phosphate [cytosol] + adp c10h12n5o10p2 [cytosol] + 3 beta-alanine [extracellular space] | several | - | Slc32a1 | -
BiGGEx09 | hyaluronan [extracellular space] => hyaluronan [cytosol] | several | - | - | -
Biotin reversible transport via proton symport | H+ [extracellular space] + biotin [extracellular space] <=> H+ [cytosol] + biotin [cytosol] | several | - | Slc16a1 | -
Biotin transport via sodium symport | atp c10h12n5o13p3 [cytosol] + h2o [cytosol] + 2 sodium [extracellular space] + biotin [extracellular space] => H+ [cytosol] + phosphate [cytosol] + adp c10h12n5o10p2 [cytosol] + 2 sodium [cytosol] + biotin [cytosol] | several | - | Slc5a6 | -
cAMP transport (ATP-dependent) | atp c10h12n5o13p3 [cytosol] + h2o [cytosol] + camp c10h11n5o6p [cytosol] => H+ [cytosol] + phosphate [cytosol] + adp c10h12n5o10p2 [cytosol] + camp c10h11n5o6p [extracellular space] | several | - | Abcc4 or Abcc5 | -
Transport (ATP-Dependent) into Extracellular Space | atp c10h12n5o13p3 [cytosol] + h2o [cytosol] + 11-Dehydro-thromboxane B2 [cytosol] => H+ [cytosol] + phosphate [cytosol] + adp c10h12n5o10p2 [cytosol] + 11-Dehydro-thromboxane B2 [extracellular space] | several | - | Abcc4 or Abcc1 | -
Transport of 11-Cis-Eicosenoate, Active | atp c10h12n5o13p3 [cytosol] + h2o [cytosol] + 11-cis-eicosenoate [extracellular space] => H+ [cytosol] + phosphate [cytosol] + adp c10h12n5o10p2 [cytosol] + 11-cis-eicosenoate [cytosol] | several | - | Slc27a1 or Slc27a2 or Slc27a3 or Slc27a4 or Slc27a5 or Slc27a6 | -
HMR 0292 | 11-cis-eicosenoate [extracellular space] <=> 11-cis-eicosenoate [cytosol] | several | - | Slc27a6 or Fabp3 or Slc27a1 or Cd36 or Slc27a3 or LOC100754451 or Fabp1 or Fabp7 or Fabp5 or Slc27a4 or Fabp6 or Fabp4 or Fabp12 or Fabp9 | -
Transport by Ent1/Ent2 into Extracellular Space | 7,8-dihydrobiopterin [extracellular space] <=> 7,8-dihydrobiopterin [cytosol] | several | - | Slc29a2 or LOC100754792 | -
Transport of 5-S-Glutathionyl-Dopamine | atp c10h12n5o13p3 [cytosol] + h2o [cytosol] + 5-s-glutathionyl-dopamine [cytosol] => H+ [cytosol] + phosphate [cytosol] + adp c10h12n5o10p2 [cytosol] + 5-s-glutathionyl-dopamine [extracellular space] | several | - | Ralbp1 or Abcc1 | -
Transport of 5-S-Glutathionyl-L-Dopa | atp c10h12n5o13p3 [cytosol] + h2o [cytosol] + 5-s-glutathionyl-l-dopa [cytosol] => H+ [cytosol] + phosphate [cytosol] + adp c10h12n5o10p2 [cytosol] + 5-s-glutathionyl-l-dopa [extracellular space] | several | - | Ralbp1 or Abcc1 | -
Transport (ATP-Dependent) into Extracellular Space | atp c10h12n5o13p3 [cytosol] + h2o [cytosol] + 18r-hepe [cytosol] => H+ [cytosol] + phosphate [cytosol] + adp c10h12n5o10p2 [cytosol] + 18r-hydroxy-5z,8z,11z,14z,16e-eicosapentaenoic acid [extracellular space] | several | - | Abcc4 or Abcc1 | -
cGMP transport (ATP-dependent) | atp c10h12n5o13p3 [cytosol] + h2o [cytosol] + 3',5'-cyclic gmp [cytosol] => H+ [cytosol] + phosphate [cytosol] + adp c10h12n5o10p2 [cytosol] + 3',5'-cyclic gmp [extracellular space] | several | - | Abcc4 or Abcc5 | -
ABC bile acid transporter | atp c10h12n5o13p3 [cytosol] + h2o [cytosol] + cholate c [cytosol] => H+ [cytosol] + phosphate [cytosol] + adp c10h12n5o10p2 [cytosol] + cholate c [extracellular space] | several | - | Abcc3 or Abcb11 | -
hydrolysis of cholesterol ester by cholesterol esterase | h2o + cholesterol ester => H+ + chsterol c + rtotal c | extracellular space | 3.1.1.13 | Lipa | -
Choline uniport | H+ [cytosol] + choline c5h14no [extracellular space] <=> H+ [extracellular space] + choline c5h14no [cytosol] | several | - | Slc22a2 or Slc44a2 | -
citrate transport via sodium symport (1:3) | 3 sodium [extracellular space] + citrate [extracellular space] <=> citrate [cytosol] + 3 sodium [cytosol] | several | - | Slc13a2 or Slc13a3 | -
CO2 transporter via diffusion | co2 [extracellular space] <=> co2 [cytosol] | several | - | Aqp1 | -
Transport of q10 | ubiquinone-10 [extracellular space] <=> ubiquinone-10 [cytosol] | several | - | - | -
CO transporter via diffusion | carbon monoxide [cytosol] <=> carbon monoxide [extracellular space] | several | - | - | -
chondroitin sulfate A transport, golgi to extracellular | chondroitin sulfate a (galnac4s-glca) proteoglycan [Golgi apparatus] => chondroitin sulfate a (galnac4s-glca) proteoglycan [extracellular space] | several | - | - | -
chondroitin sulfate B transport, golgi to extracellular | chondroitin sulfate b / dermatan sulfate (idoa2s-galnac4s) proteoglycan [Golgi apparatus] => chondroitin sulfate b / dermatan sulfate (idoa2s-galnac4s) proteoglycan [extracellular space] | several | - | - | -
chondroitin sulfate C transport, golgi to extracellular | chondroitin sulfate c (galnac6s-glca) proteoglycan [Golgi apparatus] => chondroitin sulfate c (galnac6s-glca) proteoglycan [extracellular space] | several | - | - | -
chondroitin sulfate D transport, golgi to extracellular | chondroitin sulfate d (glcnac6s-glca2s) proteoglycan [Golgi apparatus] => chondroitin sulfate d (glcnac6s-glca2s) proteoglycan [extracellular space] | several | - | - | -
chondroitin sulfate E transport, golgi to extracellular | chondroitin sulfate e (galnac4,6dis-glca) proteoglycan [Golgi apparatus] => chondroitin sulfate e (galnac4,6dis-glca) proteoglycan [extracellular space] | several | - | - | -
L-cystine/L-glutamate exchanger | l-glutamate(1-) [cytosol] + l-cystine [extracellular space] <=> l-cystine [cytosol] + l-glutamate(1-) [extracellular space] | several | - | Slc7a11 and Slc3a2 | -
cytidine facilated transport in cytosol | cytidine [extracellular space] <=> cytidine [cytosol] | several | - | Slc29a2 or LOC100754792 | -
cytidine transport in via sodium symport | sodium [extracellular space] + cytidine [extracellular space] => sodium [cytosol] + cytidine [cytosol] | several | - | LOC100751684 or LOC100758335 | -
deoxyadenosine transport via diffusion | deoxyadenosine [extracellular space] <=> deoxyadenosine [cytosol] | several | - | Slc29a2 | -
deoxyinosine transport via diffusion | deoxyinosine [extracellular space] <=> deoxyinosine [cytosol] | several | - | Slc29a2 | -
D-lactate transport via proton symport | H+ [extracellular space] + (r)-lactate [extracellular space] <=> H+ [cytosol] + (r)-lactate [cytosol] | several | - | Slc16a7 or Slc16a8 or Slc16a1 or Slc16a3 | -
fatty acid transport via diffusion | 13z)-13-docosenoic acid [extracellular space] <=> 13z)-13-docosenoic acid [cytosol] | several | - | Slc27a1 or Slc27a2 or Slc27a3 or Slc27a4 or Slc27a5 or Slc27a6 | -
Dopamine 3-O-Glucuronide Transport | atp c10h12n5o13p3 [cytosol] + h2o [cytosol] + dopamine-3-o-glucuronide [cytosol] => H+ [cytosol] + phosphate [cytosol] + adp c10h12n5o10p2 [cytosol] + dopamine-3-o-glucuronide [extracellular space] | several | - | Abcc1 or Abcc10 | -
Dopamine 4-O-Glucuronide Transport | atp c10h12n5o13p3 [cytosol] + h2o [cytosol] + dopamine-4-o-glucuronide [cytosol] => H+ [cytosol] + phosphate [cytosol] + adp c10h12n5o10p2 [cytosol] + dopamine-4-o-glucuronide [extracellular space] | several | - | Abcc1 or Abcc10 | -
EDRxns036 | (5z,9e,14z)-(8xi,11r,12s)-11,12-epoxy-8-hydroxyicosa-5,9,14-trienoate [cytosol] <=> (5z,9e,14z)-(8xi,11r,12s)-11,12-epoxy-8-hydroxyicosa-5,9,14-trienoate [extracellular space] | several | - | Slc27a1 | -
estrone 3-sulfate transport via bicarbonate countertransport | bicarbonate [cytosol] + estrone 3-sulfate [extracellular space] <=> bicarbonate [extracellular space] + estrone 3-sulfate [cytosol] | several | - | LOC100771487 or Slco1b3 or LOC100771780 or Slco4c1 or Slco2b1 or Slco1c1 or Slco3a1 or Slco4a1 | -
Cholic acid 3-sulfate transport via bicarbonate countertransport | bicarbonate [cytosol] + cholic acid 3-sulfate [extracellular space] <=> bicarbonate [extracellular space] + cholic acid 3-sulfate [cytosol] | several | - | Slco1b3 | -
Cholic acid 3-sulfate ABC bile acid transporter | atp c10h12n5o13p3 [cytosol] + h2o [cytosol] + cholic acid 3-sulfate [cytosol] => H+ [cytosol] + phosphate [cytosol] + adp c10h12n5o10p2 [cytosol] + cholic acid 3-sulfate [extracellular space] | several | - | Abcc3 or Abcc4 or Abcc2 or Abcg2 | -
Deoxycholic acid 3-sulfate transport via bicarbonate countertransport | bicarbonate [cytosol] + deoxycholic acid 3-sulfate [extracellular space] <=> bicarbonate [extracellular space] + deoxycholic acid 3-sulfate [cytosol] | several | - | Slco1b3 | -
Deoxycholic acid 3-sulfate ABC bile acid transporter | atp c10h12n5o13p3 [cytosol] + h2o [cytosol] + deoxycholic acid 3-sulfate [cytosol] => H+ [cytosol] + phosphate [cytosol] + adp c10h12n5o10p2 [cytosol] + deoxycholic acid 3-sulfate [extracellular space] | several | - | Abcc3 or Abcc4 or Abcc2 or Abcg2 | -
estradiol glucuronide transport via bicarbonate countertransport | bicarbonate [cytosol] + 17beta-estradiol 3-glucosiduronic acid [extracellular space] <=> bicarbonate [extracellular space] + 17beta-estradiol 3-glucosiduronic acid [cytosol] | several | - | Slco1b3 or Slco4a1 or Slco1c1 | -
17-beta-D-glucuronide transport (ATP-dependent) | atp c10h12n5o13p3 [cytosol] + h2o [cytosol] + 17beta-estradiol 3-glucosiduronic acid [cytosol] => H+ [cytosol] + phosphate [cytosol] + adp c10h12n5o10p2 [cytosol] + 17beta-estradiol 3-glucosiduronic acid [extracellular space] | several | - | Abcc4 or Abcc1 or Abcc2 or Abcc3 | -
Glycocholic acid 3-sulfate transport via bicarbonate countertransport | bicarbonate [cytosol] + glycocholic acid 3-sulfate [extracellular space] <=> bicarbonate [extracellular space] + glycocholic acid 3-sulfate [cytosol] | several | - | Slco1b3 | -
Glycocholic acid 3-sulfate ABC bile acid transporter | atp c10h12n5o13p3 [cytosol] + h2o [cytosol] + glycocholic acid 3-sulfate [cytosol] => H+ [cytosol] + phosphate [cytosol] + adp c10h12n5o10p2 [cytosol] + glycocholic acid 3-sulfate [extracellular space] | several | - | Abcc3 or Abcc4 or Abcc2 or Abcg2 | -
Glycochenodeoxycholic acid 3-sulfate via bicarbonate countertransport | bicarbonate [cytosol] + glycochenodeoxycholic acid 3-sulfate [extracellular space] <=> bicarbonate [extracellular space] + glycochenodeoxycholic acid 3-sulfate [cytosol] | several | - | Slco1b3 | -
Glycochenodeoxycholic acid 3-sulfate ABC bile acid transporter | atp c10h12n5o13p3 [cytosol] + h2o [cytosol] + glycochenodeoxycholic acid 3-sulfate [cytosol] => H+ [cytosol] + phosphate [cytosol] + adp c10h12n5o10p2 [cytosol] + glycochenodeoxycholic acid 3-sulfate [extracellular space] | several | - | Abcc3 or Abcc4 or Abcc2 or Abcg2 | -
Glycodeoxycholic acid 3-sulfate via bicarbonate countertransport | bicarbonate [cytosol] + glycodeoxycholic acid 3-sulfate [extracellular space] <=> bicarbonate [extracellular space] + glycodeoxycholic acid 3-sulfate [cytosol] | several | - | Slco1b3 | -
Glycodeoxycholic acid 3-sulfate ABC bile acid transporter | atp c10h12n5o13p3 [cytosol] + h2o [cytosol] + glycodeoxycholic acid 3-sulfate [cytosol] => H+ [cytosol] + phosphate [cytosol] + adp c10h12n5o10p2 [cytosol] + glycodeoxycholic acid 3-sulfate [extracellular space] | several | - | Abcc3 or Abcc4 or Abcc2 or Abcg2 | -
Glycoursodeoxycholic acid 3-sulfate via bicarbonate countertransport | bicarbonate [cytosol] + glycoursodeoxycholic acid 3-sulfate [extracellular space] <=> bicarbonate [extracellular space] + glycoursodeoxycholic acid 3-sulfate [cytosol] | several | - | Slco1b3 | -
Glycoursodeoxycholic acid 3-sulfate ABC bile acid transporter | atp c10h12n5o13p3 [cytosol] + h2o [cytosol] + glycoursodeoxycholic acid 3-sulfate [cytosol] => H+ [cytosol] + phosphate [cytosol] + adp c10h12n5o10p2 [cytosol] + glycoursodeoxycholic acid 3-sulfate [extracellular space] | several | - | Abcc3 or Abcc4 or Abcc2 or Abcg2 | -
Lithocholic acid 3-sulfate transport via bicarbonate countertransport | bicarbonate [cytosol] + lithocholic acid 3-sulfate [extracellular space] <=> bicarbonate [extracellular space] + lithocholic acid 3-sulfate [cytosol] | several | - | Slco1b3 | -
prostaglandin transport via bicarbonate countertransport | bicarbonate [cytosol] + prostaglandin e1 [extracellular space] <=> bicarbonate [extracellular space] + prostaglandin e1 [cytosol] | several | - | Slco3a1 or Slco2a1 | -
prostaglandin transport via bicarbonate countertransport | bicarbonate [cytosol] + prostaglandin e2 [extracellular space] <=> bicarbonate [extracellular space] + prostaglandin e2 [cytosol] | several | - | LOC100771487 or LOC100771780 or Slco1b3 or Slco4a1 or Slco2b1 or Slco3a1 or Slco2a1 | -
Taurocholic acid 3-sulfate transport via bicarbonate countertransport | bicarbonate [cytosol] + taurocholic acid 3-sulfate [extracellular space] <=> bicarbonate [extracellular space] + taurocholic acid 3-sulfate [cytosol] | several | - | Slco1b3 | -
Taurochenodeoxycholic acid 3-sulfate transport via bicarbonate countertransport | bicarbonate [cytosol] + taurochenodeoxycholic acid 3-sulfate [extracellular space] <=> bicarbonate [extracellular space] + taurochenodeoxycholic acid 3-sulfate [cytosol] | several | - | Slco1b3 | -
taurocholate transport via bicarbonate countertransport | bicarbonate [cytosol] + taurocholic acid c26h45no7s [extracellular space] <=> bicarbonate [extracellular space] + taurocholic acid c26h45no7s [cytosol] | several | - | LOC100771487 or LOC100771780 or Slco1b3 or Slco2b1 or Slco4a1 | -
Taurodeoxycholic acid 3-sulfate transport via bicarbonate countertransport | bicarbonate [cytosol] + taurodeoxycholic acid 3-sulfate [extracellular space] <=> bicarbonate [extracellular space] + taurodeoxycholic acid 3-sulfate [cytosol] | several | - | Slco1b3 | -
T4 transport via bicarbonate countertransport | bicarbonate [cytosol] + l-thyroxine [extracellular space] <=> bicarbonate [extracellular space] + l-thyroxine [cytosol] | several | - | LOC100771487 or LOC100771780 or Slco1b3 or Slco1c1 or Slco2b1 or Slco4a1 | -
T3 transport via bicarbonate countertransport | bicarbonate [cytosol] + triiodothyronine [extracellular space] <=> bicarbonate [extracellular space] + triiodothyronine [cytosol] | several | - | LOC100771487 or LOC100771780 or Slco1b3 or Slco4a1 or Slco4c1 or Slco1c1 | -
Tauroursodeoxycholic acid 3-sulfate transport via bicarbonate countertransport | bicarbonate [cytosol] + tauroursodeoxycholic acid 3-sulfate [extracellular space] <=> bicarbonate [extracellular space] + tauroursodeoxycholic acid 3-sulfate [cytosol] | several | - | Slco1b3 | -
Ursodeoxycholic acid 3-sulfate transport via bicarbonate countertransport | bicarbonate [cytosol] + ursodeoxycholic acid 3-sulfate [extracellular space] <=> bicarbonate [extracellular space] + ursodeoxycholic acid 3-sulfate [cytosol] | several | - | Slco1b3 | -
Resistance-Nodulation-Cell Division (RND) TCDB:2.A.60.1.14 | bicarbonate [cytosol] + ursodeoxycholate [extracellular space] + glutathionyl-leuc4 [cytosol] <=> bicarbonate [extracellular space] + ursodeoxycholate [cytosol] + glutathionyl-leuc4 [extracellular space] | several | - | LOC100771780 | -
Transport of Bile Acid, Ursodeoxycholate, Active Transport | atp c10h12n5o13p3 [cytosol] + h2o [cytosol] + ursodeoxycholate [cytosol] => H+ [cytosol] + phosphate [cytosol] + adp c10h12n5o10p2 [cytosol] + ursodeoxycholate [extracellular space] | several | - | Abcc3 or Abcb11 or Abcc2 or Abcc4 | -
Ursodeoxycholic acid transport via sodium cotransport | 2 sodium [extracellular space] + ursodeoxycholate [extracellular space] => 2 sodium [cytosol] + ursodeoxycholate [cytosol] | several | - | Slc10a1 or Slc10a2 | -
Resistance-Nodulation-Cell Division (RND) TCDB:2.A.60.1.14 | bicarbonate [cytosol] + ursodeoxycholate [extracellular space] + s-glutathionyl-2-4-dinitrobenzene [cytosol] <=> bicarbonate [extracellular space] + ursodeoxycholate [cytosol] + s-glutathionyl-2-4-dinitrobenzene [extracellular space] | several | - | LOC100771780 | -
Resistance-Nodulation-Cell Division (RND) TCDB:2.A.60.1.14 | bicarbonate [cytosol] + ursodeoxycholate [extracellular space] + s-glutathionyl-ethacrynic-acid [cytosol] <=> bicarbonate [extracellular space] + ursodeoxycholate [cytosol] + s-glutathionyl-ethacrynic-acid [extracellular space] | several | - | LOC100771780 | -
Ursodeoxycholic acid 3-sulfate ABC bile acid transporter | atp c10h12n5o13p3 [cytosol] + h2o [cytosol] + ursodeoxycholic acid 3-sulfate [cytosol] => H+ [cytosol] + phosphate [cytosol] + adp c10h12n5o10p2 [cytosol] + ursodeoxycholic acid 3-sulfate [extracellular space] | several | - | Abcc3 or Abcc4 or Abcc2 or Abcg2 | -
Tauroursodeoxycholic acid 3-sulfate ABC bile acid transporter | atp c10h12n5o13p3 [cytosol] + h2o [cytosol] + tauroursodeoxycholic acid 3-sulfate [cytosol] => H+ [cytosol] + phosphate [cytosol] + adp c10h12n5o10p2 [cytosol] + tauroursodeoxycholic acid 3-sulfate [extracellular space] | several | - | Abcc3 or Abcc4 or Abcc2 or Abcg2 | -
Organic anion transporter 5 Utilized transport | triiodothyronine [extracellular space] <=> triiodothyronine [cytosol] | several | - | LOC100758921 or Slc16a2 | -
T4 transport via facilitated diffusion | l-thyroxine [extracellular space] <=> l-thyroxine [cytosol] | several | - | Slc16a2 | -
Taurodeoxycholic acid 3-sulfate ABC bile acid transporter | atp c10h12n5o13p3 [cytosol] + h2o [cytosol] + taurodeoxycholic acid 3-sulfate [cytosol] => H+ [cytosol] + phosphate [cytosol] + adp c10h12n5o10p2 [cytosol] + taurodeoxycholic acid 3-sulfate [extracellular space] | several | - | Abcc3 or Abcc4 or Abcc2 or Abcg2 | -
ABC bile acid transporter | atp c10h12n5o13p3 [cytosol] + h2o [cytosol] + taurocholic acid c26h45no7s [cytosol] => H+ [cytosol] + phosphate [cytosol] + adp c10h12n5o10p2 [cytosol] + taurocholic acid c26h45no7s [extracellular space] | several | - | Abcb11 or Abcc3 | -
Taurochenodeoxycholic acid 3-sulfate ABC bile acid transporter | atp c10h12n5o13p3 [cytosol] + h2o [cytosol] + taurochenodeoxycholic acid 3-sulfate [cytosol] => H+ [cytosol] + phosphate [cytosol] + adp c10h12n5o10p2 [cytosol] + taurochenodeoxycholic acid 3-sulfate [extracellular space] | several | - | Abcc3 or Abcc4 or Abcc2 or Abcg2 | -
Taurocholic acid 3-sulfate ABC bile acid transporter | atp c10h12n5o13p3 [cytosol] + h2o [cytosol] + taurocholic acid 3-sulfate [cytosol] => H+ [cytosol] + phosphate [cytosol] + adp c10h12n5o10p2 [cytosol] + taurocholic acid 3-sulfate [extracellular space] | several | - | Abcc3 or Abcc4 or Abcc2 or Abcg2 | -
prostaglandine E2 transport (ATP-dependent) | atp c10h12n5o13p3 [cytosol] + h2o [cytosol] + prostaglandin e2 [cytosol] => H+ [cytosol] + phosphate [cytosol] + adp c10h12n5o10p2 [cytosol] + prostaglandin e2 [extracellular space] | several | - | Abcc4 | -
prostaglandine E1 transport (ATP-dependent) | atp c10h12n5o13p3 [cytosol] + h2o [cytosol] + prostaglandin e1 [cytosol] => H+ [cytosol] + phosphate [cytosol] + adp c10h12n5o10p2 [cytosol] + prostaglandin e1 [extracellular space] | several | - | Abcc4 | -
Lithocholic acid 3-sulfate ABC bile acid transporter | atp c10h12n5o13p3 [cytosol] + h2o [cytosol] + lithocholic acid 3-sulfate [cytosol] => H+ [cytosol] + phosphate [cytosol] + adp c10h12n5o10p2 [cytosol] + lithocholic acid 3-sulfate [extracellular space] | several | - | Abcc3 or Abcc4 or Abcc2 or Abcg2 | -
Estrone-Sulphate Transport by ABCa8 | atp c10h12n5o13p3 [cytosol] + h2o [cytosol] + estrone 3-sulfate [extracellular space] => H+ [cytosol] + phosphate [cytosol] + adp c10h12n5o10p2 [cytosol] + estrone 3-sulfate [cytosol] | several | - | LOC100773221 | -
ethanol reversible transport | ethanol [extracellular space] <=> ethanol [cytosol] | several | - | - | -
fatty acid electroneutral transport | sodium [cytosol] + hexadecanoate (n-c16:0) [cytosol] <=> sodium [extracellular space] + hexadecanoate (n-c16:0) [extracellular space] | several | - | Slc27a3 or Slc27a4 or Slc27a1 or Slc27a2 or Slc27a5 or Slc27a6 | -
fatty acid electroneutral transport | sodium [cytosol] + octadecenoate (n-c18:1) [cytosol] <=> sodium [extracellular space] + octadecenoate (n-c18:1) [extracellular space] | several | - | Slc27a3 or Slc27a4 or Slc27a1 or Slc27a2 or Slc27a5 or Slc27a6 | -
fatty acid electroneutral transport | sodium [cytosol] + octadecanoate (n-c18:0) [cytosol] <=> sodium [extracellular space] + octadecanoate (n-c18:0) [extracellular space] | several | - | Slc27a3 or Slc27a4 or Slc27a1 or Slc27a2 or Slc27a5 or Slc27a6 | -
fatty acid electroneutral transport | sodium [cytosol] + adrenic acid [cytosol] <=> sodium [extracellular space] + adrenic acid [extracellular space] | several | - | Slc27a3 or Slc27a4 or Slc27a1 or Slc27a2 or Slc27a5 or Slc27a6 | -
fatty acid electroneutral transport | sodium [cytosol] + cervonic acid, c22:6 n-3 [cytosol] <=> sodium [extracellular space] + cervonic acid, c22:6 n-3 [extracellular space] | several | - | Slc27a3 or Slc27a4 or Slc27a1 or Slc27a2 or Slc27a5 or Slc27a6 | -
fatty acid electroneutral transport | sodium [cytosol] + lignoceric acid [cytosol] <=> sodium [extracellular space] + lignoceric acid [extracellular space] | several | - | Slc27a3 or Slc27a4 or Slc27a1 or Slc27a2 or Slc27a5 or Slc27a6 | -
Lignocerate Transport by FATP | atp c10h12n5o13p3 [cytosol] + CoA [cytosol] + lignoceric acid [extracellular space] => amp c10h12n5o7p [cytosol] + diphosphate [cytosol] + Lignoceroyl coenzyme A [cytosol] | several | - | Slc27a1 or Slc27a2 | -
FMNALKPle | h2o + fmn c17h19n4o9p => phosphate + riboflavin c17h20n4o6 | extracellular space | - | Acp1 or LOC100751774 | -
riboflavin transport (ATP dependent) | atp c10h12n5o13p3 [cytosol] + h2o [cytosol] + riboflavin c17h20n4o6 [extracellular space] => H+ [cytosol] + phosphate [cytosol] + adp c10h12n5o10p2 [cytosol] + riboflavin c17h20n4o6 [cytosol] | several | - | Slc52a3 | -
blood group intracellular transport | (gal)4 (glc)1 (glcnac)2 (lfuc)1 (cer)1 (14) [extracellular space] <=> (gal)4 (glc)1 (glcnac)2 (lfuc)1 (cer)1 (14) [cytosol] | several | - | - | -
galactose transport (uniport) | d-galactose [extracellular space] <=> d-galactose [cytosol] | several | - | Slc2a1 or Slc2a2 or LOC100770570 or Slc2a8 or Slc2a10 | -
Transport of Galactitol | galactitol [cytosol] <=> galactitol [extracellular space] | several | - | - | -
glucose transport (uniport), cytosolic | d-glucose [extracellular space] => d-glucose [cytosol] | several | - | Slc2a1 or Slc2a2 or LOC100770570 or Slc2a4 or Slc2a6 or LOC100773299 or Slc2a8 or Slc2a9 or Slc2a10 or Slc2a12 | -
glucose transport in via proton symport, cytosolic | H+ [extracellular space] + d-glucose [extracellular space] <=> H+ [cytosol] + d-glucose [cytosol] | several | - | LOC100750542 | -
L-glutamate secretion via secretory vesicle (ATP driven) | atp c10h12n5o13p3 [cytosol] + h2o [cytosol] + l-glutamate(1-) [cytosol] => H+ [cytosol] + phosphate [cytosol] + adp c10h12n5o10p2 [cytosol] + l-glutamate(1-) [extracellular space] | several | 3.6.3.21 | - | -
L-glycerate export | (s)-glycerate [cytosol] => (s)-glycerate [extracellular space] | several | - | - | -
gq1b hs transport | gq1b [cytosol] <=> gq1b [extracellular space] | several | - | - | -
guanosine facilated transport in cytosol | guanosine [extracellular space] <=> guanosine [cytosol] | several | - | Slc29a2 or LOC100754792 | -
guanosine transport in via sodium symport | sodium [extracellular space] + guanosine [extracellular space] <=> sodium [cytosol] + guanosine [cytosol] | several | - | Slc28a2 | -
Guanine transport | guanine [extracellular space] <=> guanine [cytosol] | several | - | Slc29a2 or LOC100754792 | -
H2O transport via diffusion | h2o [extracellular space] <=> h2o [cytosol] | several | - | LOC100752599 or Aqp4 or Aqp10 or Aqp11 or Aqp9 or Aqp1 or Aqp7 or Aqp3 or Aqp8 or Aqp5 or Aqp2 or Aqp6 or Mip | -
HMR 0261 | atp c10h12n5o13p3 [cytosol] + h2o [cytosol] + vaccenic acid [cytosol] => H+ [cytosol] + phosphate [cytosol] + adp c10h12n5o10p2 [cytosol] + vaccenic acid [extracellular space] | several | - | Abca1 | -
HMR 0317 | atp c10h12n5o13p3 [cytosol] + h2o [cytosol] + behenate, docosanoate [cytosol] => H+ [cytosol] + phosphate [cytosol] + adp c10h12n5o10p2 [cytosol] + behenate, docosanoate [extracellular space] | several | - | Abca1 | -
HMR 0415 | atp c10h12n5o13p3 [cytosol] + h2o [cytosol] + adrenic acid [cytosol] => H+ [cytosol] + phosphate [cytosol] + adp c10h12n5o10p2 [cytosol] + adrenic acid [extracellular space] | several | - | Abca1 | -
HMR 0770 | d-glucosyl-n-acylsphingosine [cytosol] <=> d-glucosyl-n-acylsphingosine [extracellular space] | several | - | Gltp | -
Endocytosis of Glucosylceramide | h2o [lysosome] + ATP [lysosome] + d-glucosyl-n-acylsphingosine [extracellular space] => H+ [lysosome] + ADP [lysosome] + phosphate [lysosome] + d-glucosyl-n-acylsphingosine [lysosome] | several | - | - | -
HMR 9191 | d-serine [extracellular space] => d-serine [cytosol] | several | - | Slc7a10 or Slc3a2 | -
D-Serine/Glutamine reversible exchange | l-glutamine [cytosol] + d-serine [extracellular space] <=> d-serine [cytosol] + l-glutamine [extracellular space] | several | - | Slc3a2 and Slc7a10 | -
L-alanine/L-glutamine Na-dependent exchange (Gln-L in) | l-alanine [cytosol] + sodium [extracellular space] + l-glutamine [extracellular space] => l-glutamine [cytosol] + sodium [cytosol] + l-alanine [extracellular space] | several | - | Slc1a5 | -
L-alanine/L-asparagine Na-dependent exchange (Ala-L in) | l-asparagine [cytosol] + sodium [extracellular space] + l-alanine [extracellular space] => l-alanine [cytosol] + sodium [cytosol] + l-asparagine [extracellular space] | several | - | Slc1a5 | -
L-alanine/L-asparagine Na-dependent exchange (Asn-L in) | l-alanine [cytosol] + sodium [extracellular space] + l-asparagine [extracellular space] => l-asparagine [cytosol] + sodium [cytosol] + l-alanine [extracellular space] | several | - | Slc1a5 | -
L-alanine/L-cysteine Na-dependent exchange (Ala-L in) | l-cysteine [cytosol] + sodium [extracellular space] + l-alanine [extracellular space] => l-alanine [cytosol] + l-cysteine [extracellular space] + sodium [cytosol] | several | - | Slc1a4 or Slc1a5 | -
L-alanine/L-cysteine Na-dependent exchange (Cys-L in) | l-alanine [cytosol] + l-cysteine [extracellular space] + sodium [extracellular space] => l-cysteine [cytosol] + sodium [cytosol] + l-alanine [extracellular space] | several | - | Slc1a5 | -
L-alanine/L-glutamine Na-dependent exchange (Ala-L in) | l-glutamine [cytosol] + sodium [extracellular space] + l-alanine [extracellular space] => l-alanine [cytosol] + sodium [cytosol] + l-glutamine [extracellular space] | several | - | Slc1a5 | -
L-alanine/L-serine Na-dependent exchange (Ser-L in) | l-alanine [cytosol] + sodium [extracellular space] + l-serine [extracellular space] => l-serine [cytosol] + sodium [cytosol] + l-alanine [extracellular space] | several | - | Slc1a5 | -
L-alanine/L-serine Na-dependent exchange (Ala-L in) | l-serine [cytosol] + sodium [extracellular space] + l-alanine [extracellular space] => l-alanine [cytosol] + sodium [cytosol] + l-serine [extracellular space] | several | - | Slc1a5 | -
L-alanine/L-threonine Na-dependent exchange (Thr-L in) | l-alanine [cytosol] + sodium [extracellular space] + l-threonine [extracellular space] => l-threonine [cytosol] + sodium [cytosol] + l-alanine [extracellular space] | several | - | Slc1a5 | -
Alanine-Sodium symporter | sodium [extracellular space] + l-alanine [extracellular space] => l-alanine [cytosol] + sodium [cytosol] | several | - | Slc38a1 or Slc38a2 or Slc38a4 | -
Amino Acid-Polyamine-Organocation (APC) TCDB:2.A.3.8.1 | l-tryptophan [cytosol] + l-alanine [extracellular space] <=> l-alanine [cytosol] + l-tryptophan [extracellular space] | several | - | Slc7a5 | -
Amino Acid-Polyamine-Organocation (APC) TCDB:2.A.3.8.1 | l-tyrosine [cytosol] + l-alanine [extracellular space] <=> l-alanine [cytosol] + l-tyrosine [extracellular space] | several | - | Slc7a5 | -
Amino Acid-Polyamine-Organocation (APC) TCDB:2.A.3.8.1 | l-leucine [cytosol] + l-alanine [extracellular space] <=> l-alanine [cytosol] + l-leucine [extracellular space] | several | - | Slc7a5 | -
Amino Acid-Polyamine-Organocation (APC) TCDB:2.A.3.8.1 | l-proline [cytosol] + l-alanine [extracellular space] <=> l-alanine [cytosol] + l-proline [extracellular space] | several | - | Slc7a5 | -
Amino Acid-Polyamine-Organocation (APC) TCDB:2.A.3.8.1 | l-asparagine [cytosol] + l-alanine [extracellular space] <=> l-alanine [cytosol] + l-asparagine [extracellular space] | several | - | Slc7a5 | -
Amino Acid-Polyamine-Organocation (APC) TCDB:2.A.3.8.1 | l-homoserine [cytosol] + l-alanine [extracellular space] <=> l-alanine [cytosol] + l-homoserine [extracellular space] | several | - | Slc7a5 | -
Amino Acid-Polyamine-Organocation (APC) TCDB:2.A.3.8.1 | l-isoleucine [cytosol] + l-alanine [extracellular space] <=> l-alanine [cytosol] + l-isoleucine [extracellular space] | several | - | Slc7a5 | -
Y+LAT2 Utilized transport | l-alanine [cytosol] + sodium [extracellular space] + l-methionine [extracellular space] => l-methionine [cytosol] + sodium [cytosol] + l-alanine [extracellular space] | several | - | Slc7a6 and Slc3a2 | -